Aliivibrio_sp_S50_bc45_testmultiplegenomes (TheMEMOLab/SalmonMicrobialGenomeAtlas_SMGA): Glycine, serine, alanine, and threonine metabolism
Organism: an organism or community that the file does not name
25 reactions and 33 genes.

- ammonioacetone + H2O + O2 → Hydrogen peroxide + methylglyoxal + Ammonium in the cytosol. Aminoacetone:Oxygen Oxidoreductase (Deaminating) (Flavin-Containing) (EC 1.4.3.21, 1.4.3.4, 1.4.3.6), encoded by Aliivibrio_sp._S50_bc45__testmultiplegenomes.RAST.CDS.4134.
- L-aspartate + ATP → 4-Phospho-L-aspartate + ADP in the cytosol. aspartate kinase, irreversible, encoded by Aliivibrio_sp._S50_bc45__testmultiplegenomes.RAST.CDS.3760 or (Aliivibrio_sp._S50_bc45__testmultiplegenomes.RAST.CDS.221 or Aliivibrio_sp._S50_bc45__testmultiplegenomes.RAST.CDS.186 or Aliivibrio_sp._S50_bc45__testmultiplegenomes.RAST.CDS.1067 or Aliivibrio_sp._S50_bc45__testmultiplegenomes.RAST.CDS.54).
- L-Aspartate 4-semialdehyde + NADP+ + phosphate ⇌ 4-Phospho-L-aspartate + H+ + NADPH in the cytosol. aspartate-semialdehyde dehydrogenase (EC 1.2.1.11), encoded by Aliivibrio_sp._S50_bc45__testmultiplegenomes.RAST.CDS.2404 or Aliivibrio_sp._S50_bc45__testmultiplegenomes.RAST.CDS.2348.
- Choline + NAD+ → betaine aldehyde + H+ + NADH in the cytosol. choline dehydrogenase (EC 1.1.1, 1.1.1.1), encoded by Aliivibrio_sp._S50_bc45__testmultiplegenomes.RAST.CDS.3801 or (Aliivibrio_sp._S50_bc45__testmultiplegenomes.RAST.CDS.1742 or Aliivibrio_sp._S50_bc45__testmultiplegenomes.RAST.CDS.1469 or Aliivibrio_sp._S50_bc45__testmultiplegenomes.RAST.CDS.3663 or Aliivibrio_sp._S50_bc45__testmultiplegenomes.RAST.CDS.3660 or Aliivibrio_sp._S50_bc45__testmultiplegenomes.RAST.CDS.1655).
- betaine aldehyde + H2O + NAD+ → glycine betaine + 2 H+ + NADH in the cytosol. betaine-aldehyde dehydrogenase (EC 1.2.1.8), encoded by Aliivibrio_sp._S50_bc45__testmultiplegenomes.RAST.CDS.3802.
- betaine aldehyde + H2O + NADP+ → glycine betaine + 2 H+ + NADPH in the cytosol. betaine-aldehyde dehydrogenase (EC 1.2.1.8), encoded by Aliivibrio_sp._S50_bc45__testmultiplegenomes.RAST.CDS.3802.
- L-homoserine + NAD+ ⇌ L-Aspartate 4-semialdehyde + H+ + NADH in the cytosol. homoserine dehydrogenase (NADH), encoded by Aliivibrio_sp._S50_bc45__testmultiplegenomes.RAST.CDS.221 or Aliivibrio_sp._S50_bc45__testmultiplegenomes.RAST.CDS.54.
- L-homoserine + NADP+ ⇌ L-Aspartate 4-semialdehyde + H+ + NADPH in the cytosol. homoserine dehydrogenase (NADPH) (EC 1.1.1.3), encoded by Aliivibrio_sp._S50_bc45__testmultiplegenomes.RAST.CDS.221 or Aliivibrio_sp._S50_bc45__testmultiplegenomes.RAST.CDS.54.
- ATP + L-homoserine → ADP + H+ + O-phosphonato-L-homoserine(2-) in the cytosol. homoserine kinase (EC 2.7.1.39), encoded by Aliivibrio_sp._S50_bc45__testmultiplegenomes.RAST.CDS.53.
- H2O + O-phosphonato-L-homoserine(2-) → phosphate + L-threonine in the cytosol. Threonine Synthase (EC 4.2.3.1), encoded by Aliivibrio_sp._S50_bc45__testmultiplegenomes.RAST.CDS.52.
- L-threonine → Acetaldehyde + Glycine in the cytosol. Threonine aldolase, encoded by Aliivibrio_sp._S50_bc45__testmultiplegenomes.RAST.CDS.3033.
- Glycine + H+ + Lipoylprotein → S-Aminomethyldihydrolipoylprotein + CO2 in the cytosol. glycine-cleavage complex (EC 1.4.4.2), encoded by Aliivibrio_sp._S50_bc45__testmultiplegenomes.RAST.CDS.4187.
- S-Aminomethyldihydrolipoylprotein + 5,6,7,8-Tetrahydrofolate → Dihydrolipolprotein + 5,10-Methylenetetrahydrofolate + Ammonium in the cytosol. glycine cleavage complex (EC 2.1.2.10), encoded by Aliivibrio_sp._S50_bc45__testmultiplegenomes.RAST.CDS.4188 and Aliivibrio_sp._S50_bc45__testmultiplegenomes.RAST.CDS.4190.
- Dihydrolipolprotein + NAD+ → H+ + Lipoylprotein + NADH in the cytosol. glycine-cleavage complex (EC 1.8.1.4), encoded by Aliivibrio_sp._S50_bc45__testmultiplegenomes.RAST.CDS.258.
- Acetyl-CoA + Glycine ⇌ L-2-amino-3-oxobutanoic acid + CoA in the cytosol. glycine C-acetyltransferase (EC 2.3.1.29, 2.3.1.37), encoded by Aliivibrio_sp._S50_bc45__testmultiplegenomes.RAST.CDS.3170.
- NAD+ + L-threonine → L-2-amino-3-oxobutanoic acid + H+ + NADH in the cytosol. L-threonine dehydrogenase (EC 1.1.1.103), encoded by Aliivibrio_sp._S50_bc45__testmultiplegenomes.RAST.CDS.3171.
- L-threonine → 2-Oxobutanoate + Ammonium in the cytosol. L-Threonine Deaminase (EC 4.3.1.19), encoded by Aliivibrio_sp._S50_bc45__testmultiplegenomes.RAST.CDS.519.
- 3-Phospho-D-glycerate + NAD+ ⇌ 3-phosphonatooxypyruvate(3-) + H+ + NADH in the cytosol. 3-Phospho-D-glycerateNAD+ 2-oxidoreductase, encoded by Aliivibrio_sp._S50_bc45__testmultiplegenomes.RAST.CDS.42.
- 3-phosphonatooxypyruvate(3-) + L-glutamate → 2-Oxoglutarate + O-Phospho-L-serine in the cytosol. Phosphoserine Transaminase (EC 2.6.1.52), encoded by Aliivibrio_sp._S50_bc45__testmultiplegenomes.RAST.CDS.1448.
- H2O + O-Phospho-L-serine → phosphate + L-serine in the cytosol. Phosphoserine Phosphatase (L-Serine) (EC 3.1.3.3), encoded by Aliivibrio_sp._S50_bc45__testmultiplegenomes.RAST.CDS.3777 or Aliivibrio_sp._S50_bc45__testmultiplegenomes.RAST.CDS.1036.
- L-serine + 5,6,7,8-Tetrahydrofolate → Glycine + H2O + 5,10-Methylenetetrahydrofolate in the cytosol. glycine hydroxymethyltransferase, encoded by Aliivibrio_sp._S50_bc45__testmultiplegenomes.RAST.CDS.1235.
- Pyruvate + L-serine ⇌ L-alanine + 3-hydroxypyruvate in the cytosol. serine-pyruvate aminotransferase (EC 2.6.1.51), encoded by Aliivibrio_sp._S50_bc45__testmultiplegenomes.RAST.CDS.185.
- H+ + 3-hydroxypyruvate + NADH ⇌ D-glycerate + NAD+ in the cytosol. glycerate dehydrogenase, encoded by Aliivibrio_sp._S50_bc45__testmultiplegenomes.RAST.CDS.367.
- D-serine → Ammonium + Pyruvate in the cytosol. d_Serine deaminase (EC 4.3.1.18), encoded by Aliivibrio_sp._S50_bc45__testmultiplegenomes.RAST.CDS.3664.
- L-Allo-threonine → Acetaldehyde + Glycine in the cytosol. L-allo-Threonine Aldolase, encoded by Aliivibrio_sp._S50_bc45__testmultiplegenomes.RAST.CDS.3033.

Genes: Aliivibrio_sp._S50_bc45__testmultiplegenomes.RAST.CDS.4134, Aliivibrio_sp._S50_bc45__testmultiplegenomes.RAST.CDS.2404, Aliivibrio_sp._S50_bc45__testmultiplegenomes.RAST.CDS.2348, Aliivibrio_sp._S50_bc45__testmultiplegenomes.RAST.CDS.3760, Aliivibrio_sp._S50_bc45__testmultiplegenomes.RAST.CDS.221, Aliivibrio_sp._S50_bc45__testmultiplegenomes.RAST.CDS.186, Aliivibrio_sp._S50_bc45__testmultiplegenomes.RAST.CDS.1067, Aliivibrio_sp._S50_bc45__testmultiplegenomes.RAST.CDS.54, Aliivibrio_sp._S50_bc45__testmultiplegenomes.RAST.CDS.3802, Aliivibrio_sp._S50_bc45__testmultiplegenomes.RAST.CDS.3801, Aliivibrio_sp._S50_bc45__testmultiplegenomes.RAST.CDS.1742, Aliivibrio_sp._S50_bc45__testmultiplegenomes.RAST.CDS.1469, Aliivibrio_sp._S50_bc45__testmultiplegenomes.RAST.CDS.3663, Aliivibrio_sp._S50_bc45__testmultiplegenomes.RAST.CDS.3660, Aliivibrio_sp._S50_bc45__testmultiplegenomes.RAST.CDS.1655, Aliivibrio_sp._S50_bc45__testmultiplegenomes.RAST.CDS.4187, Aliivibrio_sp._S50_bc45__testmultiplegenomes.RAST.CDS.4188, Aliivibrio_sp._S50_bc45__testmultiplegenomes.RAST.CDS.4190, Aliivibrio_sp._S50_bc45__testmultiplegenomes.RAST.CDS.258, Aliivibrio_sp._S50_bc45__testmultiplegenomes.RAST.CDS.1235, Aliivibrio_sp._S50_bc45__testmultiplegenomes.RAST.CDS.3170, Aliivibrio_sp._S50_bc45__testmultiplegenomes.RAST.CDS.367, Aliivibrio_sp._S50_bc45__testmultiplegenomes.RAST.CDS.53, Aliivibrio_sp._S50_bc45__testmultiplegenomes.RAST.CDS.42, Aliivibrio_sp._S50_bc45__testmultiplegenomes.RAST.CDS.1448, Aliivibrio_sp._S50_bc45__testmultiplegenomes.RAST.CDS.3777, Aliivibrio_sp._S50_bc45__testmultiplegenomes.RAST.CDS.1036, Aliivibrio_sp._S50_bc45__testmultiplegenomes.RAST.CDS.3664, Aliivibrio_sp._S50_bc45__testmultiplegenomes.RAST.CDS.185, Aliivibrio_sp._S50_bc45__testmultiplegenomes.RAST.CDS.3033, Aliivibrio_sp._S50_bc45__testmultiplegenomes.RAST.CDS.3171, Aliivibrio_sp._S50_bc45__testmultiplegenomes.RAST.CDS.519, Aliivibrio_sp._S50_bc45__testmultiplegenomes.RAST.CDS.52